cleanWorkspace (franciscozorrilla/Chalmers-iGEM2018): Arginine and proline metabolism
Organism: an organism or community that the file does not name
27 reactions and 22 genes.

1. adenosylmethionine decarboxylase, EC 4.1.1.50
   H+ + S-adenosyl-L-methionine → CO2 + S-adenosylmethioninamine  (system)
   Genes: KQC41184.1
   Note: Included by getModelFromHomology

2. spermidine synthase, EC 2.5.1.16
   putrescine + S-adenosylmethioninamine → 5'-S-methyl-5'-thioadenosine + H+ + spermidine  (system)
   Genes: KQC40678.1 or KQC42265.1
   Note: Included by getModelFromHomology

3. spermine synthase, EC 2.5.1.22
   S-adenosylmethioninamine + spermidine → 5'-S-methyl-5'-thioadenosine + H+ + spermine  (system)
   Genes: KQC40678.1 or KQC42265.1
   Note: Included by getModelFromHomology

4. poylamine oxidase, EC 1.5.3.17
   H2O + oxygen + spermine → 3-aminopropanal + hydrogen peroxide + spermidine  (system)
   Genes: KQC41785.1
   Note: Included by getModelFromHomology

5. aldehyde dehydrogenase (acetylaldehyde, NAD), EC 1.2.1.5
   acetaldehyde + H2O + NAD → acetate + 2 H+ + NADH  (system)
   Genes: KQC40567.1 or KQC40810.1 or KQC41919.1 or KQC41920.1 or KQC44387.1
   Note: Included by getModelFromHomology

6. aldehyde dehydrogenase (indole-3-acetaldehyde, NAD), EC 1.2.1.5
   H2O + indol-3-ylacetaldehyde + NAD → 2 H+ + indole-3-acetate + NADH  (system)
   Genes: KQC40567.1 or KQC40810.1 or KQC41919.1 or KQC41920.1 or KQC44387.1
   Note: Included by getModelFromHomology

7. Aminobutyraldehyde dehydrogenase, EC 1.2.1.5
   4-aminobutanal + H2O + NAD → gamma-aminobutyrate + 2 H+ + NADH  (system)
   Genes: KQC40567.1 or KQC40810.1 or KQC41919.1 or KQC41920.1 or KQC44387.1
   Note: Included by getModelFromHomology

8. arginase, EC 3.5.3.1
   H2O + L-arginine → ornithine + urea  (system)
   Genes: KQC40521.1 or KQC45837.1
   Note: Included by getModelFromHomology

9. ornithine decarboxylase, EC 4.1.1.17
   H+ + ornithine → CO2 + putrescine  (system)
   Genes: KQC42792.1
   Note: Included by getModelFromHomology

10. ornithine transaminase, EC 2.6.1.13
   2-oxoglutarate + ornithine → L-glutamate + L-glutamic 5-semialdehyde  (system)
   Genes: KQC42505.1
   Note: Included by getModelFromHomology

11. 1-pyrroline-5-carboxylate dehydrogenase, EC 1.2.1.88
   1-pyrroline-5-carboxylate + 2 H2O + NAD ⇌ H+ + L-glutamate + NADH  (system)
   Genes: KQC43536.1
   Note: Included by getModelFromHomology

12. aspartate transaminase, EC 2.6.1.1
   2-oxoglutarate + L-aspartate ⇌ L-glutamate + oxaloacetate  (system)
   Genes: KQC42154.1 or KQC42727.1
   Note: Included by getModelFromHomology

13. aspartate transaminase, EC 2.6.1.1
   L-glutamate + oxaloacetate → 2-oxoglutarate + L-aspartate  (system)
   Genes: KQC42154.1 or KQC42727.1
   Note: Included by getModelFromHomology

14. L-erythro-4-hydroxyglutamate:2-oxoglutarate aminotransferase, EC 2.6.1.1
   2-oxoglutarate + erythro-4-hydroxy-L-glutamic acid → 4-hydroxy-2-oxoglutarate + L-glutamate  (system)
   Genes: KQC42154.1 or KQC42727.1
   Note: Included by getModelFromHomology

15. glutamate 5-kinase, EC 2.7.2.11
   ATP + L-glutamate → ADP + L-gamma-glutamyl phosphate  (system)
   Genes: KQC43540.1 or KQC44694.1
   Note: Included by getModelFromHomology

16. glutamate-5-semialdehyde dehydrogenase, EC 1.2.1.41
   H+ + L-gamma-glutamyl phosphate + NADPH → L-glutamic 5-semialdehyde + NADP(+) + phosphate  (system)
   Genes: KQC40854.1
   Note: Included by getModelFromHomology

17. aldehyde dehydrogenase (acetaldehyde, NADP), EC 1.2.1.4, 1.2.1.5
   acetaldehyde + H2O + NADP(+) → acetate + 2 H+ + NADPH  (system)
   Genes: KQC40567.1 or KQC40810.1 or KQC41919.1 or KQC41920.1 or KQC44387.1
   Note: Included by getModelFromHomology

18. aldehyde dehydrogenase (indole-3-acetaldehyde, NADP), EC 1.2.1.4, 1.2.1.5
   H2O + indol-3-ylacetaldehyde + NADP(+) → 2 H+ + indole-3-acetate + NADPH  (system)
   Genes: KQC40567.1 or KQC40810.1 or KQC41919.1 or KQC41920.1 or KQC44387.1
   Note: Included by getModelFromHomology

19. tyrosine transaminase, EC 2.6.1.1
   3-(4-hydroxyphenyl)pyruvate + L-glutamate → 2-oxoglutarate + L-tyrosine  (system)
   Genes: KQC42154.1 or KQC42727.1
   Note: Included by getModelFromHomology

20. cytosine deaminase, EC 3.5.4.1
   cytosine + H+ + H2O → ammonium + uracil  (system)
   Genes: KQC40672.1
   Note: Included by getModelFromHomology

21. L-1-pyrroline-3-hydroxy-5-carboxylate dehydrogenase, EC 1.2.1.88
   1-pyrroline-3-hydroxy-5-carboxylic acid + 2 H2O + NAD ⇌ erythro-4-hydroxy-L-glutamic acid + H+ + NADH  (system)
   Genes: KQC43536.1
   Note: Included by getModelFromHomology

22. L-4-hydroxyglutamate semialdehyde dehydrogenase, EC 1.2.1.88
   H2O + L-4-hydroxyglutamic semialdehyde + NAD ⇌ erythro-4-hydroxy-L-glutamic acid + 2 H+ + NADH  (system)
   Genes: KQC43536.1
   Note: Included by getModelFromHomology

23. L-hydroxyproline reductase (NADP), EC 1.5.1.2
   1-pyrroline-3-hydroxy-5-carboxylic acid + 2 H+ + NADPH → L-proline + NADP(+)  (system)
   Genes: KQC44335.1
   Note: Included by getModelFromHomology

24. proline oxidase (NAD), EC 1.5.5.2
   FAD + L-proline → 1-pyrroline-5-carboxylate + FADH2  (system)
   Genes: KQC42261.1
   Note: Included by getModelFromHomology

25. pyrroline-5-carboxylate reductase, EC 1.5.1.2
   1-pyrroline-5-carboxylate + 2 H+ + NADPH → L-proline + NADP(+)  (system)
   Genes: KQC44335.1
   Note: Included by getModelFromHomology

26. poylamine oxidase, EC 1.5.3.17
   H2O + N(1)-acetylspermine + oxygen → 3-aminopropanal + hydrogen peroxide + N(1)-acetylspermidine  (system)
   Genes: KQC41785.1
   Note: Included by getModelFromHomology

27. polyamine oxidase, EC 1.5.3.17
   H2O + N(1)-acetylspermidine + oxygen → 3-aminopropanal + hydrogen peroxide + N-acetylputrescine  (system)
   Genes: KQC41785.1
   Note: Included by getModelFromHomology

Genes: KQC43536.1, KQC41184.1, KQC40567.1, KQC40810.1, KQC41919.1, KQC41920.1, KQC44387.1, KQC40521.1, KQC45837.1, KQC42154.1, KQC42727.1, KQC40672.1, KQC43540.1, KQC44694.1, KQC40854.1, KQC44335.1, KQC42792.1, KQC42505.1, KQC41785.1, KQC42261.1, KQC40678.1, KQC42265.1